Cysteine and methionine metabolism in an organism or community that the file does not name
Subsystem of MEint14260 (celawson87/reverseEcology), a genome-scale metabolic model of an organism or community that the file does not name. It holds 8 reactions and 8 genes.
The model file names no subsystems; reactions are grouped by the subsystem or pathway that their identifiers have in BiGG, VMH, KEGG or MetaCyc, so a group may be only a fragment of its pathway.

reaction | equation | compartment | EC | gene rule | PMID
rxn00649_c: O3-Acetyl-L-serine acetate-lyase (adding hydrogen sulfide) | H2S + O-Acetyl-L-serine => Acetate + H+ + L-Cysteine | cytosol | 2.5.1.47, 2.5.1.65 | MEint14260_CDS_2271 | -
rxn01303_c: Acetyl-CoA:L-homoserine O-acetyltransferase | Acetyl-CoA + L-Homoserine => CoA + O-Acetyl-L-homoserine | cytosol | 2.3.1.31 | MEint14260_CDS_2808 or MEint14260_CDS_2238 | -
rxn06078_c: O-Acetyl-L-homoserine acetate-lyase (adding methanethiol) | H2S2O3 + O-Acetyl-L-homoserine + trdrd => Acetate + Sulfite + Homocysteine + trdox | cytosol | - | MEint14260_CDS_2093 or MEint14260_CDS_3135 | -
rxn00693_c: 5-Methyltetrahydrofolate:L-homocysteine S-methyltransferase | Homocysteine + 5-Methyltetrahydrofolate <=> L-Methionine + Tetrahydrofolate | cytosol | 2.1.1.13 | MEint14260_CDS_2502 | -
rxn06077_c: L-methionine:oxidized-thioredoxin S-oxidoreductase | H2O + L-Methionine + trdox <=> L-Methionine S-oxide + trdrd | cytosol | 1.8.4.13, 1.8.4.14 | MEint14260_CDS_2783 | -
rxn00141_c: S-Adenosyl-L-homocysteine hydrolase | H2O + S-Adenosyl-homocysteine <=> Homocysteine + Adenosine | cytosol | 3.3.1.1 | MEint14260_CDS_2276 | -
rxn00952_c: O-Acetyl-L-homoserine acetate-lyase (adding methanethiol) | H2S + O-Acetyl-L-homoserine => Acetate + H+ + Homocysteine | cytosol | 2.5.1.49, 4.2.99.10 | MEint14260_CDS_2093 or MEint14260_CDS_3135 | -
rxn05957_c: O-Succinyl-L-homoserine succinate-lyase (adding cysteine) | H2S + O-Succinyl-L-homoserine => Succinate + H+ + Homocysteine | cytosol | 2.5.1.-, 2.5.1.48 | MEint14260_CDS_2093 or MEint14260_CDS_3135 | -